Cardiolipin Biosynthesis CL(18:0/22:6(4Z,7Z,10Z,13Z,16Z,19Z)/20:5(5Z,8Z,11Z,14Z,17Z)/16:0) (SMP0651633)

Organism: Rattus norvegicus
Category: Metabolite Pathway / Metabolic

Summary:
Cardiolipin (CL) is an important component of the inner mitochondrial membrane where it constitutes about 20% of the total lipid composition. It is essential for the optimal function of numerous enzymes that are involved in mitochondrial energy metabolism (Wikipedia). Cardiolipin biosynthesis occurs mainly in the mitochondria, but there also exists an alternative synthesis route for CDP-diacylglycerol that takes place in the endoplasmic reticulum. This second route may supplement this pathway. All membrane-localized enzymes are coloured dark green in the image. First, dihydroxyacetone phosphate (or glycerone phosphate) from glycolysis is used by the cytosolic enzyme glycerol-3-phosphate dehydrogenase [NAD(+)] to synthesize sn-glycerol 3-phosphate. Second, the mitochondrial outer membrane enzyme glycerol-3-phosphate acyltransferase esterifies an acyl-group to the sn-1 position of sn-glycerol 3-phosphate to form 1-acyl-sn-glycerol 3-phosphate (lysophosphatidic acid or LPA). Third, the enzyme 1-acyl-sn-glycerol-3-phosphate acyltransferase converts LPA into phosphatidic acid (PA or 1,2-diacyl-sn-glycerol 3-phosphate) by esterifying an acyl-group to the sn-2 position of the glycerol backbone. PA is then transferred to the inner mitochondrial membrane to continue cardiolipin synthesis. Fourth, magnesium-dependent phosphatidate cytidylyltransferase catalyzes the conversion of PA into CDP-diacylglycerol. Fifth, CDP-diacylglycerol--glycerol-3-phosphate 3-phosphatidyltransferase synthesizes phosphatidylglycerophosphate (PGP). Sixth, phosphatidylglycerophosphatase and protein-tyrosine phosphatase dephosphorylates PGP to form phosphatidylglycerol (PG). Last, cardiolipin synthase catalyzes the synthesis of cardiolipin by transferring a phosphatidyl group from a second CDP-diacylglycerol to PG. It requires a divalent metal cation cofactor.

References:
PMID 15057822, PMID 22673903, PMID 15489334, PMID 15632090